One subsystem of auto (LikeScience/finding-community-objective-functions), a genome-scale metabolic model of an organism or community that the file does not name: 6 reactions and 3 genes.
The model file names no subsystems; reactions are grouped by the subsystem or pathway that their identifiers have in BiGG, VMH, KEGG or MetaCyc, so a group may be only a fragment of its pathway.

reaction | equation | compartment | EC | gene rule | PMID
Undecaprenyl-diphosphate phosphohydrolase | H2O + Bactoprenyl diphosphate → H+ + Phosphate + Undecaprenylphosphate | cytosol | 3.6.1.27 | CAETHG_RS13340 | -
UDPMurAc(oyl-L-Ala-D-gamma-Glu-L-Lys-D-Ala-D-Ala):undecaprenyl- | Undecaprenylphosphate + UDP-N-acetylmuramoyl-L-alanyl-D-glutamyl-6-carboxy-L-lysyl-D-alanyl- D-alanine ⇌ UMP + Undecaprenyl-diphospho-N-acetylmuramoyl-L-alanyl-D-glutamyl-meso-2-6-diaminopimeloyl-D-alanyl-D-alanine | cytosol | 2.7.8.13 | CAETHG_RS15470 | -
UDPMurAc(oyl-L-Ala-D-gamma-Glu-L-Lys-D-Ala-D-Ala):undecaprenyl- | Undecaprenylphosphate + UDPMurAc(oyl-L-Ala-D-gamma-Glu-L-Lys-D-Ala-D-Ala) ⇌ UMP + MurAc(oyl-L-Ala-D-gamma-Glu-L-Lys-D-Ala-D-Ala)-diphospho- undecaprenol | cytosol | 2.7.8.13 | CAETHG_RS15470 | -
UDP-N-acetylglucosamine-N-acetylmuramyl-(pentapeptide)pyrophosphoryl-undecaprenol N-acetylglucosamine transferase | UDP-N-acetylglucosamine + MurAc(oyl-L-Ala-D-gamma-Glu-L-Lys-D-Ala-D-Ala)-diphospho- undecaprenol ⇌ UDP + Undecaprenyl-diphospho-N-acetylmuramoyl-(N-acetylglucosamine)-L-alanyl-gamma-D-glutamyl-L-lysyl-D-alanyl-D-alanine | cytosol | 2.4.1.227 | CAETHG_RS14885 | -
UDP-N-acetylglucosamine-N-acetylmuramyl-(pentapeptide)pyrophosphoryl-undecaprenol N-acetylglucosamine transferase | UDP-N-acetylglucosamine + Undecaprenyl-diphospho-N-acetylmuramoyl-L-alanyl-D-glutamyl-meso-2-6-diaminopimeloyl-D-alanyl-D-alanine ⇌ UDP + Undecaprenyl-diphospho-N-acetylmuramoyl--N-acetylglucosamine-L-ala-D-glu-meso-2-6-diaminopimeloyl-D-ala-D-ala | cytosol | 2.4.1.227 | CAETHG_RS14885 | -
Biomass synthesis | 4.432 ATP + 4.432 H2O + 2.216 L-Alanine + 1.108 L-Glutamate + 1.108 UDP-N-acetylglucosamine + 1.108 UDP-MurNAc + 1.108 meso-2,6-Diaminopimelate → 4.432 ADP + 4.432 Phosphate + 1.108 UDP + 1.108 UMP + 1.108 D-Alanine + biomass peptidoglycan component | cytosol | - | - | -

Subsystem: Peptidoglycan biosynthesis